One subsystem of 1776047.0 (lanl/friendlyNets), a genome-scale metabolic model of Clostridium sp. C105KSO15: 6 reactions and 6 genes.
The model file names no subsystems; reactions are grouped by the subsystem or pathway that their identifiers have in BiGG, VMH, KEGG or MetaCyc, so a group may be only a fragment of its pathway.

- Butanal + NADH + H+ ⇌ n-Butanol + NAD in the cytosol. rxn02527 (EC 1.1.1.-), encoded by WP_089995604.1 or WP_089993028.1.
- 4-Hydroxybutanoate + NAD ⇌ 4-Oxobutanoate + NADH + H+ in the cytosol. 4-Hydroxybutanoate:NAD+ oxidoreductase (EC 1.1.1.61, 1.2.1.16), encoded by WP_089994982.1.
- ATP + CoA + Acetoacetate → Acetoacetyl-CoA + PPi + AMP + H+ in the cytosol. Acetoacetate:CoA ligase (AMP-forming) (EC 6.2.1.16), encoded by WP_089987789.1.
- 3-Butenoyl-CoA ⇌ Crotonyl-CoA in the cytosol. Vinylacetyl-CoA delta3-delta2-isomerase (EC 5.3.3.3), encoded by WP_089994979.1.
- Butyrate + ATP ⇌ Butanoylphosphate + ADP in the cytosol. ATP:butanoate 1-phosphotransferase (EC 2.7.2.7), encoded by WP_139032394.1.
- NADP + 4-Hydroxybutanoate → NADPH + H+ + 4-Oxobutanoate in the cytosol. 4-hydroxybutanoate:NADP+ oxidoreductase (EC 1.1.1.-, 1.1.1.co, 1.2.1.16), no gene assigned.

Genes: WP_089995604.1, WP_089993028.1, WP_089994982.1, WP_089987789.1, WP_089994979.1, WP_139032394.1

Subsystem: Butanoate metabolism